# De Novo Triacylglycerol Biosynthesis TG(22:0/18:1(11Z)/16:1(9Z)) (PW135738)

Organism: Mus musculus
Category: Metabolic
Propagated by homology from PW020554

## Reactions among these elements
1. Dihydroxyacetone phosphate + NADH => Glycerol 3-phosphate + NAD; catalyst: Glycerol-3-phosphate dehydrogenase [NAD(+)], cytoplasmic (Gpd1)
2. Docosanoyl-CoA + Glycerol 3-phosphate => Coenzyme A + LysoPA(22:0/0:0); catalyst: Glycerol-3-phosphate acyltransferase (Gpam)
3. LysoPA(22:0/0:0) + cis-Vaccenoyl-CoA => Coenzyme A + PA(22:0/18:1(11Z)); catalyst: 1-Acyl-sn-glycerol-3-phosphate acyltransferase
4. PA(22:0/18:1(11Z)) + Water => DG(22:0/18:1(11Z)/0:0) + Phosphate; catalyst: Phosphatidate phosphatase
5. DG(22:0/18:1(11Z)/0:0) + Palmitoleyl-CoA => TG(22:0/18:1(11Z)/16:1(9Z)) + Coenzyme A; catalyst: Diacylglycerol O-acyltransferase

## Proteins
Glycerol-3-phosphate dehydrogenase [NAD(+)], cytoplasmic (Gpd1, P13707)

## Metabolites
cis-Vaccenoyl-CoA; Coenzyme A; DG(22:0/18:1(11Z)/0:0); Dihydroxyacetone phosphate; Docosanoyl-CoA; Glycerol 3-phosphate; Hydrogen Ion; LysoPA(22:0/0:0); NAD; NADH; PA(22:0/18:1(11Z)); Palmitoleyl-CoA; Phosphate; TG(22:0/18:1(11Z)/16:1(9Z)); Water

## Summary
A triglyceride (TG, triacylglycerol, TAG, or triacylglyceride) is an ester derived from glycerol and three fatty acids. Triglycerides are the main constituents of body fat in humans and other animals, as well as vegetable fat. They are also present in the blood to enable the bidirectional transference of adipose fat and blood glucose from the liver, and are a major component of human skin oils. (Wikipedia) De novo biosynthesis of triglycerides is also known as the phosphatidic acid pathway, and it is mainly associated with the liver and adipose tissue. All membrane-localized enzymes are coloured dark green in the image. First, dihydroxyacetone phosphate (or glycerone phosphate) from glycolysis is used by the cytosolic enzyme glycerol-3-phosphate dehydrogenase [NAD(+)] to synthesize sn-glycerol 3-phosphate. Second, the mitochondrial outer membrane enzyme glycerol-3-phosphate acyltransferase esterifies an acyl-group to the sn-1 position of sn-glycerol 3-phosphate to form 1-acyl-sn-glycerol 3-phosphate (lysophosphatidic acid or LPA). The next three steps are localized to the endoplasmic reticulum membrane. The enzyme 1-acyl-sn-glycerol-3-phosphate acyltransferase converts LPA into phosphatidic acid (1,2-diacyl-sn-glycerol 3-phosphate) by esterifying an acyl-group to the sn-2 position of the glycerol backbone. Next, magnesium-dependent phosphatidate phosphatase catalyzes the conversion of phosphatidic acid into diacylglycerol. Last, the enzyme diacylglycerol O-acyltransferase synthesizes triacylglycerol from diacylglycerol and a fatty acyl-CoA.